One subsystem of SRR9220469.asm1 (Gibbons-Lab/2021_microbiome_course_data), a genome-scale metabolic model of an organism or community that the file does not name: 8 reactions and 2 genes.
The model file names no subsystems; reactions are grouped by the subsystem or pathway that their identifiers have in BiGG, VMH, KEGG or MetaCyc, so a group may be only a fragment of its pathway.

reaction | equation | compartment | EC | gene rule | PMID
NADH hydratase | H2O + NADH -> (R)-NADHX | cytosol | - | k141_15_106 (can also be spontaneous) | -
NADHX epimerase | Adenosine 5'-(3-{5-[(2S)-5-carbamoyl-2-hydroxy-3,4-dihydropyridin-1-yl]-5-deoxy-?-D-ribofuranosyl} dihydrogen diphosphate) <-> (R)-NADHX | cytosol | - | k141_1_347 | -
NADH hydratase | H2O + NADH -> Adenosine 5'-(3-{5-[(2S)-5-carbamoyl-2-hydroxy-3,4-dihydropyridin-1-yl]-5-deoxy-?-D-ribofuranosyl} dihydrogen diphosphate) | cytosol | - | k141_15_106 (can also be spontaneous) | -
NADHX dehydratase | ADP + Adenosine 5'-(3-{5-[(2S)-5-carbamoyl-2-hydroxy-3,4-dihydropyridin-1-yl]-5-deoxy-?-D-ribofuranosyl} dihydrogen diphosphate) -> AMP + H+ + NADH + Phosphate | cytosol | - | k141_1_347 | -
NADPH hydratase | H2O + NADPH -> (R)-NADPHX | cytosol | - | k141_15_106 (can also be spontaneous) | -
NADPHX epimerase | (R)-NADPHX <-> (S)-NADPHX | cytosol | - | k141_1_347 | -
NADPHX dehydratase | ADP + (S)-NADPHX -> AMP + H+ + NADPH + Phosphate | cytosol | - | k141_1_347 | -
NADPH hydratase | H2O + NADPH -> (S)-NADPHX | cytosol | - | k141_15_106 (can also be spontaneous) | -

Subsystem: Metabolite Repair